One subsystem of Path2Models BMID000000141842, a genome-scale metabolic model of Alkaliphilus metalliredigens (strain QYMF): 4 reactions and 4 genes.
The model assigns no subsystems; reactions are grouped by the KEGG pathway of their KEGG reaction, so a group may be only a fragment of its pathway. Arrows are two-way because the pipeline did not curate directions.

1. acetyl-CoA:demethylphosphinothricin N-acetyltransferase, EC 2.3.1.-
   H(+) + CoA + N-acetyl demethylphosphinothricin <=> acetyl-CoA(4-) + demethyl-phosphinothricin  (intracellular)
   Genes: Amet_1698

2. RXN0-6732.c, EC 2.7.8.37
   H(+) + methylphosphonate + ATP <=> alpha-D-ribose 1-methylphosphonate 5-triphosphate + adenine  (intracellular)
   Genes: Amet_1158

3. RXN0-6733.c, EC 3.6.1.63
   2 H(+) + diphosphate(3-) + alpha-D-ribose 1-methylphosphonate 5-phosphate <=> alpha-D-ribose 1-methylphosphonate 5-triphosphate + H2O  (intracellular)
   Genes: Amet_1157

4. alpha-D-Ribose 1-methylphosphonate 5-phosphate <=> alpha-D-Ribose-1,2-cyclic-phosphate-5-phosphate + Methane, EC 4.7.1.1
   alpha-D-ribose 1-methylphosphonate 5-phosphate <=> kegg_C20440 + methane  (intracellular)
   Genes: Amet_1155

Genes: Amet_1698, Amet_1158, Amet_1157, Amet_1155

Subsystem: Phosphonate and phosphinate metabolism